Biosynthesis of secondary metabolites - Crassaminicella thermophila (part 1 of 2)
KEGG pathway crs01110
Organism: Crassaminicella thermophila (Prokaryotes > Bacteria > Clostridia > Crassaminicella)
Projected from a reference pathway through KEGG orthologs, so not all of it need apply to this organism.
Class: Pathway map

[Valine/isoleucine biosynthesis, pyruvate => valine / 2-oxobutanoate => isoleucine (module M00019, complete in this genome)]
1) Pyruvate <=> (S)-2-Acetolactate. (S)-2-Acetolactate + CO2 <=> 2 Pyruvate (R00226, EC 2.2.1.6). Catalysed by acetolactate synthase I/II/III large subunit: ilvB (FQB35_04215), ilvB (FQB35_14960); acetolactate synthase I/III small subunit: FQB35_04205, ilvN (FQB35_14965).
2) (S)-2-Acetolactate <=> 3-Hydroxy-3-methyl-2-oxobutanoic acid (R05071, EC 1.1.1.86). Catalysed by ketol-acid reductoisomerase: ilvC (FQB35_04210).
3) 3-Hydroxy-3-methyl-2-oxobutanoic acid <=> (R)-2,3-Dihydroxy-3-methylbutanoate. (R)-2,3-Dihydroxy-3-methylbutanoate + NADP+ <=> 3-Hydroxy-3-methyl-2-oxobutanoic acid + NADPH + H+ (R04440, EC 1.1.1.86). Catalysed by ketol-acid reductoisomerase: ilvC.
- Alternative to steps 2-3: (S)-2-Acetolactate => (R)-2,3-Dihydroxy-3-methylbutanoate. (R)-2,3-Dihydroxy-3-methylbutanoate + NADP+ <=> (S)-2-Acetolactate + NADPH + H+ (R04439, EC 1.1.1.86). Catalysed by ketol-acid reductoisomerase: ilvC.
4) (R)-2,3-Dihydroxy-3-methylbutanoate <=> 3-Methyl-2-oxobutanoic acid. (R)-2,3-Dihydroxy-3-methylbutanoate <=> 3-Methyl-2-oxobutanoic acid + H2O (R04441, EC 4.2.1.9). Catalysed by dihydroxy-acid dehydratase: ilvD (FQB35_03080).
5) 3-Methyl-2-oxobutanoic acid <=> L-Valine. L-Valine + 2-Oxoglutarate <=> 3-Methyl-2-oxobutanoic acid + L-Glutamate (R01214, EC 2.6.1.42). Catalysed by branched-chain amino acid aminotransferase: FQB35_02070, FQB35_03805.
6) New starting compound: 2-Oxobutanoate <=> (S)-2-Aceto-2-hydroxybutanoate. Pyruvate + 2-Oxobutanoate <=> (S)-2-Aceto-2-hydroxybutanoate + CO2 (R08648, EC 2.2.1.6). Catalysed by acetolactate synthase I/II/III large subunit: ilvB; acetolactate synthase I/III small subunit: FQB35_04205, ilvN.
7) (S)-2-Aceto-2-hydroxybutanoate <=> (R)-3-Hydroxy-3-methyl-2-oxopentanoate (R05069, EC 1.1.1.86). Catalysed by ketol-acid reductoisomerase: ilvC.
8) (R)-3-Hydroxy-3-methyl-2-oxopentanoate <=> (R)-2,3-Dihydroxy-3-methylpentanoate. (R)-2,3-Dihydroxy-3-methylpentanoate + NADP+ <=> (R)-3-Hydroxy-3-methyl-2-oxopentanoate + NADPH + H+ (R05068, EC 1.1.1.86). Catalysed by ketol-acid reductoisomerase: ilvC.
9) (R)-2,3-Dihydroxy-3-methylpentanoate <=> (S)-3-Methyl-2-oxopentanoic acid. (R)-2,3-Dihydroxy-3-methylpentanoate <=> (S)-3-Methyl-2-oxopentanoic acid + H2O (R05070, EC 4.2.1.9). Catalysed by dihydroxy-acid dehydratase: ilvD.
10) (S)-3-Methyl-2-oxopentanoic acid <=> L-Isoleucine. L-Isoleucine + 2-Oxoglutarate <=> (S)-3-Methyl-2-oxopentanoic acid + L-Glutamate (R02199, EC 2.6.1.42). Catalysed by branched-chain amino acid aminotransferase: FQB35_02070, FQB35_03805.

[Lysine biosynthesis, DAP aminotransferase pathway, aspartate => lysine (module M00527, complete in this genome)]
1) L-Aspartate <=> 4-Phospho-L-aspartate. ATP + L-Aspartate <=> ADP + 4-Phospho-L-aspartate (R00480, EC 2.7.2.4). Catalysed by aspartate kinase: FQB35_01025, FQB35_02720, dapG (FQB35_07445).
2) 4-Phospho-L-aspartate <=> L-Aspartate 4-semialdehyde. L-Aspartate 4-semialdehyde + Orthophosphate + NADP+ <=> 4-Phospho-L-aspartate + NADPH + H+ (R02291, EC 1.2.1.11). Catalysed by aspartate-semialdehyde dehydrogenase: FQB35_09440.
3) L-Aspartate 4-semialdehyde <=> (2S,4S)-4-Hydroxy-2,3,4,5-tetrahydrodipicolinate. L-Aspartate 4-semialdehyde + Pyruvate <=> (2S,4S)-4-Hydroxy-2,3,4,5-tetrahydrodipicolinate + H2O (R10147, EC 4.3.3.7). Catalysed by 4-hydroxy-tetrahydrodipicolinate synthase: FQB35_09445.
4) (2S,4S)-4-Hydroxy-2,3,4,5-tetrahydrodipicolinate <=> 2,3,4,5-Tetrahydrodipicolinate. 2,3,4,5-Tetrahydrodipicolinate + NAD+ + H2O <=> (2S,4S)-4-Hydroxy-2,3,4,5-tetrahydrodipicolinate + NADH + H+ (R04198, EC 1.17.1.8). Catalysed by 4-hydroxy-tetrahydrodipicolinate reductase: dapB (FQB35_03540), FQB35_09450. Alternatively: 2,3,4,5-Tetrahydrodipicolinate + NADP+ + H2O <=> (2S,4S)-4-Hydroxy-2,3,4,5-tetrahydrodipicolinate + NADPH + H+ (R04199, EC 1.17.1.8). Catalysed by 4-hydroxy-tetrahydrodipicolinate reductase: dapB, FQB35_09450.
5) 2,3,4,5-Tetrahydrodipicolinate <=> LL-2,6-Diaminoheptanedioate. LL-2,6-Diaminoheptanedioate + 2-Oxoglutarate <=> 2,3,4,5-Tetrahydrodipicolinate + L-Glutamate + H2O (R07613, EC 2.6.1.83). Catalysed by LL-diaminopimelate aminotransferase: FQB35_11045.
6) LL-2,6-Diaminoheptanedioate <=> meso-2,6-Diaminoheptanedioate (R02735, EC 5.1.1.7). Catalysed by diaminopimelate epimerase: FQB35_09460.
7) meso-2,6-Diaminoheptanedioate <=> L-Lysine. meso-2,6-Diaminoheptanedioate <=> L-Lysine + CO2 (R00451, EC 4.1.1.20). Catalysed by diaminopimelate decarboxylase: lysA (FQB35_09465).

[Tryptophan biosynthesis, chorismate => tryptophan (module M00023, complete in this genome)]
1) Chorismate <=> Anthranilate. Chorismate + Ammonia <=> Anthranilate + Pyruvate + H2O (R00985, EC 4.1.3.27). Catalysed by anthranilate synthase component I: trpE (FQB35_04910); anthranilate synthase component II: FQB35_04915. Alternatively: Chorismate + L-Glutamine <=> Anthranilate + Pyruvate + L-Glutamate (R00986, EC 4.1.3.27). Catalysed by anthranilate synthase component I: trpE; anthranilate synthase component II: FQB35_04915.
2) Anthranilate <=> N-(5-Phospho-D-ribosyl)anthranilate. N-(5-Phospho-D-ribosyl)anthranilate + Diphosphate <=> Anthranilate + 5-Phospho-alpha-D-ribose 1-diphosphate (R01073, EC 2.4.2.18). Catalysed by anthranilate phosphoribosyltransferase: trpD (FQB35_04920).
3) N-(5-Phospho-D-ribosyl)anthranilate <=> 1-(2-Carboxyphenylamino)-1-deoxy-D-ribulose 5-phosphate (R03509, EC 5.3.1.24). Catalysed by phosphoribosylanthranilate isomerase: FQB35_04930.
4) 1-(2-Carboxyphenylamino)-1-deoxy-D-ribulose 5-phosphate <=> Indoleglycerol phosphate. 1-(2-Carboxyphenylamino)-1-deoxy-D-ribulose 5-phosphate <=> Indoleglycerol phosphate + CO2 + H2O (R03508, EC 4.1.1.48). Catalysed by indole-3-glycerol phosphate synthase: trpC (FQB35_04925).
5) Indoleglycerol phosphate <=> L-Tryptophan. L-Serine + Indoleglycerol phosphate <=> L-Tryptophan + D-Glyceraldehyde 3-phosphate + H2O (R02722, EC 4.2.1.20). Catalysed by tryptophan synthase alpha chain: FQB35_04940; tryptophan synthase beta chain: trpB (FQB35_04935).

[Threonine biosynthesis, aspartate => homoserine => threonine (module M00018, complete in this genome)]
1) L-Aspartate <=> 4-Phospho-L-aspartate. Reaction R00480 (FQB35_01025, FQB35_02720, dapG), as in step 1 of module M00527.
2) 4-Phospho-L-aspartate <=> L-Aspartate 4-semialdehyde. Reaction R02291 (FQB35_09440), as in step 2 of module M00527.
3) L-Aspartate 4-semialdehyde <=> L-Homoserine. L-Homoserine + NAD+ <=> L-Aspartate 4-semialdehyde + NADH + H+ (R01773, EC 1.1.1.3). Catalysed by homoserine dehydrogenase: FQB35_05325. Alternatively: L-Homoserine + NADP+ <=> L-Aspartate 4-semialdehyde + NADPH + H+ (R01775, EC 1.1.1.3). Catalysed by homoserine dehydrogenase: FQB35_05325.
4) L-Homoserine <=> O-Phospho-L-homoserine. ATP + L-Homoserine <=> ADP + O-Phospho-L-homoserine (R01771, EC 2.7.1.39). Catalysed by homoserine kinase: FQB35_01455.
5) O-Phospho-L-homoserine <=> L-Threonine. O-Phospho-L-homoserine + H2O <=> L-Threonine + Orthophosphate (R01466, EC 4.2.3.1). Catalysed by threonine synthase: FQB35_03705.

[Leucine biosynthesis, 2-oxoisovalerate => 2-oxoisocaproate (module M00432, complete in this genome)]
1) 3-Methyl-2-oxobutanoic acid + Acetyl-CoA <=> alpha-Isopropylmalate. alpha-Isopropylmalate + CoA <=> Acetyl-CoA + 3-Methyl-2-oxobutanoic acid + H2O (R01213, EC 2.3.3.13). Catalysed by 2-isopropylmalate synthase: FQB35_04220, FQB35_14955.
2) alpha-Isopropylmalate <=> (2R,3S)-3-Isopropylmalate. alpha-Isopropylmalate <=> 2-Isopropylmaleate + H2O (R03968, EC 4.2.1.33). Catalysed by 3-isopropylmalate/(R)-2-methylmalate dehydratase large subunit: leuC (FQB35_04225); 3-isopropylmalate/(R)-2-methylmalate dehydratase small subunit: leuD (FQB35_04230). Then: (2R,3S)-3-Isopropylmalate <=> 2-Isopropylmaleate + H2O (R04001, EC 4.2.1.33). Catalysed by 3-isopropylmalate/(R)-2-methylmalate dehydratase large subunit: leuC; 3-isopropylmalate/(R)-2-methylmalate dehydratase small subunit: leuD.
3) (2R,3S)-3-Isopropylmalate => 4-Methyl-2-oxopentanoate. (2R,3S)-3-Isopropylmalate + NAD+ <=> (2S)-2-Isopropyl-3-oxosuccinate + NADH + H+ (R04426, EC 1.1.1.85). Catalysed by 3-isopropylmalate dehydrogenase: leuB (FQB35_04235). Then: 4-Methyl-2-oxopentanoate + CO2 <=> (2S)-2-Isopropyl-3-oxosuccinate (R01652). Non-enzymatic.

[dTDP-L-Rha biosynthesis, Glc-1P => dTDP-L-Rha (module M00793, complete in this genome)]
1) D-Glucose 1-phosphate <=> dTDP-glucose. dTTP + D-Glucose 1-phosphate <=> Diphosphate + dTDP-glucose (R02328, EC 2.7.7.24). Catalysed by glucose-1-phosphate thymidylyltransferase: FQB35_09200.
2) dTDP-glucose <=> dTDP-4-oxo-6-deoxy-D-glucose. dTDP-glucose <=> dTDP-4-oxo-6-deoxy-D-glucose + H2O (R06513, EC 4.2.1.46). Catalysed by dTDP-glucose 4,6-dehydratase: rfbB (FQB35_09210).
3) dTDP-4-oxo-6-deoxy-D-glucose <=> dTDP-4-dehydro-beta-L-rhamnose (R06514, EC 5.1.3.13). Catalysed by dTDP-4-dehydrorhamnose 3,5-epimerase: rfbC (FQB35_09215).
4) dTDP-4-dehydro-beta-L-rhamnose <=> dTDP-L-rhamnose. dTDP-L-rhamnose + NADP+ <=> dTDP-4-dehydro-beta-L-rhamnose + NADPH + H+ (R02777, EC 1.1.1.133). Catalysed by dTDP-4-dehydrorhamnose reductase: rfbD (FQB35_09205).

[Cysteine biosynthesis, serine => cysteine (module M00021, complete in this genome)]
1) L-Serine <=> O-Acetyl-L-serine. L-Serine + Acetyl-CoA <=> O-Acetyl-L-serine + CoA (R00586, EC 2.3.1.30). Catalysed by serine O-acetyltransferase: cysE (FQB35_01505).
2) O-Acetyl-L-serine + Hydrogen sulfide <=> L-Cysteine. O-Acetyl-L-serine + Hydrogen sulfide <=> L-Cysteine + Acetate (R00897, EC 2.5.1.47). Catalysed by cysteine synthase: cysK (FQB35_08440), FQB35_14285.

[Riboflavin biosynthesis, plants and bacteria, GTP => riboflavin/FMN/FAD (module M00125, partly present)]
1) GTP <=> 2,5-Diamino-6-(5-phospho-D-ribosylamino)pyrimidin-4(3H)-one. GTP + 4 H2O <=> Formate + 2,5-Diamino-6-(5-phospho-D-ribosylamino)pyrimidin-4(3H)-one + 2 Orthophosphate (R00425, EC 3.5.4.25). Catalysed by 3,4-dihydroxy 2-butanone 4-phosphate synthase / GTP cyclohydrolase II: FQB35_14070.
2) 2,5-Diamino-6-(5-phospho-D-ribosylamino)pyrimidin-4(3H)-one <=> 5-Amino-6-(5'-phosphoribosylamino)uracil. 2,5-Diamino-6-(5-phospho-D-ribosylamino)pyrimidin-4(3H)-one + H2O <=> 5-Amino-6-(5'-phosphoribosylamino)uracil + Ammonia (R03459, EC 3.5.4.26). Catalysed by diaminohydroxyphosphoribosylaminopyrimidine deaminase / 5-amino-6-(5-phosphoribosylamino)uracil reductase: ribD (FQB35_14055).
3) 5-Amino-6-(5'-phosphoribosylamino)uracil <=> 5-Amino-6-(5'-phospho-D-ribitylamino)uracil. 5-Amino-6-(5'-phospho-D-ribitylamino)uracil + NADP+ <=> 5-Amino-6-(5'-phosphoribosylamino)uracil + NADPH + H+ (R03458, EC 1.1.1.193). Catalysed by diaminohydroxyphosphoribosylaminopyrimidine deaminase / 5-amino-6-(5-phosphoribosylamino)uracil reductase: ribD.
4) 5-Amino-6-(5'-phospho-D-ribitylamino)uracil <=> 5-Amino-6-(1-D-ribitylamino)uracil. Reaction R07280. No gene is listed for this step.
5) New starting compound: D-Ribulose 5-phosphate <=> L-3,4-Dihydroxybutan-2-one 4-phosphate. D-Ribulose 5-phosphate <=> L-3,4-Dihydroxybutan-2-one 4-phosphate + Formate (R07281, EC 4.1.99.12). Catalysed by 3,4-dihydroxy 2-butanone 4-phosphate synthase / GTP cyclohydrolase II: FQB35_14070.
6) 5-Amino-6-(1-D-ribitylamino)uracil + L-3,4-Dihydroxybutan-2-one 4-phosphate <=> 6,7-Dimethyl-8-(D-ribityl)lumazine. 5-Amino-6-(1-D-ribitylamino)uracil + L-3,4-Dihydroxybutan-2-one 4-phosphate <=> 6,7-Dimethyl-8-(D-ribityl)lumazine + 2 H2O + Orthophosphate (R04457, EC 2.5.1.78). Catalysed by 6,7-dimethyl-8-ribityllumazine synthase: FQB35_14075.
7) 6,7-Dimethyl-8-(D-ribityl)lumazine <=> Riboflavin. 2 6,7-Dimethyl-8-(D-ribityl)lumazine <=> Riboflavin + 5-Amino-6-(1-D-ribitylamino)uracil (R00066, EC 2.5.1.9). Catalysed by riboflavin synthase: ribE (FQB35_14065).
8) Riboflavin <=> FMN. ATP + Riboflavin <=> ADP + FMN (R00549, EC 2.7.1.26). Catalysed by riboflavin kinase / FMN adenylyltransferase: FQB35_07480.
9) FMN <=> FAD. ATP + FMN <=> Diphosphate + FAD (R00161, EC 2.7.7.2). Catalysed by riboflavin kinase / FMN adenylyltransferase: FQB35_07480.

[Histidine biosynthesis, PRPP => histidine (module M00026, partly present)]
1) 5-Phospho-alpha-D-ribose 1-diphosphate <=> 1-(5-Phospho-D-ribosyl)-ATP. 1-(5-Phospho-D-ribosyl)-ATP + Diphosphate <=> ATP + 5-Phospho-alpha-D-ribose 1-diphosphate (R01071, EC 2.4.2.17). Catalysed by ATP phosphoribosyltransferase: FQB35_05740; ATP phosphoribosyltransferase regulatory subunit: hisZ (FQB35_05735).
2) 1-(5-Phospho-D-ribosyl)-ATP <=> Phosphoribosyl-AMP. 1-(5-Phospho-D-ribosyl)-ATP + H2O <=> Phosphoribosyl-AMP + Diphosphate (R04035, EC 3.6.1.31). Catalysed by phosphoribosyl-AMP cyclohydrolase / phosphoribosyl-ATP pyrophosphohydrolase: FQB35_05770.
3) Phosphoribosyl-AMP <=> 5-(5-Phospho-D-ribosylaminoformimino)-1-(5-phosphoribosyl)-imidazole-4-carboxamide. Phosphoribosyl-AMP + H2O <=> 5-(5-Phospho-D-ribosylaminoformimino)-1-(5-phosphoribosyl)-imidazole-4-carboxamide (R04037, EC 3.5.4.19). Catalysed by phosphoribosyl-AMP cyclohydrolase / phosphoribosyl-ATP pyrophosphohydrolase: FQB35_05770.
4) 5-(5-Phospho-D-ribosylaminoformimino)-1-(5-phosphoribosyl)-imidazole-4-carboxamide <=> N-(5'-Phospho-D-1'-ribulosylformimino)-5-amino-1-(5''-phospho-D-ribosyl)-4-imidazolecarboxamide (R04640, EC 5.3.1.16). Catalysed by phosphoribosylformimino-5-aminoimidazole carboxamide ribotide isomerase: hisA (FQB35_05760).
5) N-(5'-Phospho-D-1'-ribulosylformimino)-5-amino-1-(5''-phospho-D-ribosyl)-4-imidazolecarboxamide <=> D-erythro-1-(Imidazol-4-yl)glycerol 3-phosphate. N-(5'-Phospho-D-1'-ribulosylformimino)-5-amino-1-(5''-phospho-D-ribosyl)-4-imidazolecarboxamide + L-Glutamine <=> D-erythro-1-(Imidazol-4-yl)glycerol 3-phosphate + 1-(5'-Phosphoribosyl)-5-amino-4-imidazolecarboxamide + L-Glutamate (R04558, EC 4.3.2.10). Catalysed by imidazole glycerol-phosphate synthase subunit HisF: hisF (FQB35_05765); imidazole glycerol-phosphate synthase subunit HisH: hisH (FQB35_05755).
6) D-erythro-1-(Imidazol-4-yl)glycerol 3-phosphate <=> 3-(Imidazol-4-yl)-2-oxopropyl phosphate. D-erythro-1-(Imidazol-4-yl)glycerol 3-phosphate <=> 3-(Imidazol-4-yl)-2-oxopropyl phosphate + H2O (R03457, EC 4.2.1.19). Catalysed by imidazoleglycerol-phosphate dehydratase: hisB (FQB35_05750).
7) 3-(Imidazol-4-yl)-2-oxopropyl phosphate <=> L-Histidinol phosphate. L-Histidinol phosphate + 2-Oxoglutarate <=> 3-(Imidazol-4-yl)-2-oxopropyl phosphate + L-Glutamate (R03243, EC 2.6.1.9). Catalysed by histidinol-phosphate aminotransferase: hisC (FQB35_05745).
8) L-Histidinol phosphate <=> L-Histidinol. L-Histidinol phosphate + H2O <=> L-Histidinol + Orthophosphate (R03013, EC 3.1.3.15). Catalysed by histidinol-phosphatase (PHP family): FQB35_03075.
9) L-Histidinol <=> L-Histidinal. Reaction R03012. No gene is listed for this step.
10) L-Histidinal <=> L-Histidine. Reaction R01163. No gene is listed for this step.

[C5 isoprenoid biosynthesis, non-mevalonate pathway (module M00096, partly present)]
1) D-Glyceraldehyde 3-phosphate + Pyruvate <=> 1-Deoxy-D-xylulose 5-phosphate. Pyruvate + D-Glyceraldehyde 3-phosphate <=> 1-Deoxy-D-xylulose 5-phosphate + CO2 (R05636, EC 2.2.1.7). Catalysed by 1-deoxy-D-xylulose-5-phosphate synthase: dxs (FQB35_07090).
2) 1-Deoxy-D-xylulose 5-phosphate <=> 2-C-Methyl-D-erythritol 4-phosphate. 2-C-Methyl-D-erythritol 4-phosphate + NADP+ <=> 1-Deoxy-D-xylulose 5-phosphate + NADPH + H+ (R05688, EC 1.1.1.267). Catalysed by 1-deoxy-D-xylulose-5-phosphate reductoisomerase: FQB35_07540.
3) 2-C-Methyl-D-erythritol 4-phosphate <=> 4-(Cytidine 5'-diphospho)-2-C-methyl-D-erythritol. 2-C-Methyl-D-erythritol 4-phosphate + CTP <=> 4-(Cytidine 5'-diphospho)-2-C-methyl-D-erythritol + Diphosphate (R05633, EC 2.7.7.60). Catalysed by 2-C-methyl-D-erythritol 4-phosphate cytidylyltransferase: ispD (FQB35_01485).
4) 4-(Cytidine 5'-diphospho)-2-C-methyl-D-erythritol <=> 2-Phospho-4-(cytidine 5'-diphospho)-2-C-methyl-D-erythritol. 4-(Cytidine 5'-diphospho)-2-C-methyl-D-erythritol + ATP <=> 2-Phospho-4-(cytidine 5'-diphospho)-2-C-methyl-D-erythritol + ADP (R05634, EC 2.7.1.148). Catalysed by 4-diphosphocytidyl-2-C-methyl-D-erythritol kinase: FQB35_13915.
5) 2-Phospho-4-(cytidine 5'-diphospho)-2-C-methyl-D-erythritol <=> 2-C-Methyl-D-erythritol 2,4-cyclodiphosphate. 2-Phospho-4-(cytidine 5'-diphospho)-2-C-methyl-D-erythritol <=> 2-C-Methyl-D-erythritol 2,4-cyclodiphosphate + CMP (R05637, EC 4.6.1.12). Catalysed by 2-C-methyl-D-erythritol 2,4-cyclodiphosphate synthase: FQB35_01490.
6) 2-C-Methyl-D-erythritol 2,4-cyclodiphosphate <=> 1-Hydroxy-2-methyl-2-butenyl 4-diphosphate. 2-C-Methyl-D-erythritol 2,4-cyclodiphosphate + 2 Reduced ferredoxin <=> 1-Hydroxy-2-methyl-2-butenyl 4-diphosphate + H2O + 2 Oxidized ferredoxin (R08689, EC 1.17.7.1). Catalysed by (E)-4-hydroxy-3-methylbut-2-enyl-diphosphate synthase: ispG (FQB35_07530). Alternatively: 1-Hydroxy-2-methyl-2-butenyl 4-diphosphate + H2O + Oxidized flavodoxin <=> 2-C-Methyl-D-erythritol 2,4-cyclodiphosphate + Reduced flavodoxin (R10859, EC 1.17.7.3). Catalysed by (E)-4-hydroxy-3-methylbut-2-enyl-diphosphate synthase: ispG.
7) 1-Hydroxy-2-methyl-2-butenyl 4-diphosphate <=> Isopentenyl diphosphate. Reaction R05884. No gene is listed for this step.
8) Isopentenyl diphosphate <=> Dimethylallyl diphosphate. Reaction R01123. No gene is listed for this step.

[Siroheme biosynthesis, glutamyl-tRNA => siroheme (module M00846, partly present)]
1) L-Glutamyl-tRNA(Glu) <=> (S)-4-Amino-5-oxopentanoate. L-Glutamyl-tRNA(Glu) + NADPH + H+ <=> (S)-4-Amino-5-oxopentanoate + tRNA(Glu) + NADP+ (R04109, EC 1.2.1.70). Catalysed by glutamyl-tRNA reductase: FQB35_05230.
2) (S)-4-Amino-5-oxopentanoate <=> 5-Aminolevulinate. 5-Aminolevulinate <=> (S)-4-Amino-5-oxopentanoate (R02272, EC 5.4.3.8). Catalysed by glutamate-1-semialdehyde 2,1-aminomutase: hemL (FQB35_05270).
3) 5-Aminolevulinate <=> Porphobilinogen. 2 5-Aminolevulinate <=> Porphobilinogen + 2 H2O (R00036, EC 4.2.1.24). Catalysed by porphobilinogen synthase: hemB (FQB35_05265).
4) Porphobilinogen <=> Hydroxymethylbilane. 4 Porphobilinogen + H2O <=> Hydroxymethylbilane + 4 Ammonia (R00084, EC 2.5.1.61). Catalysed by hydroxymethylbilane synthase: hemC (FQB35_05255).
5) Hydroxymethylbilane <=> Uroporphyrinogen III. Hydroxymethylbilane <=> Uroporphyrinogen III + H2O (R03165, EC 4.2.1.75). Catalysed by uroporphyrinogen III methyltransferase / synthase: cobA (FQB35_05260).
6) Uroporphyrinogen III <=> Precorrin 2. 2 S-Adenosyl-L-methionine + Uroporphyrinogen III <=> 2 S-Adenosyl-L-homocysteine + Precorrin 2 (R03194, EC 2.1.1.107). Catalysed by uroporphyrinogen III methyltransferase / synthase: cobA.
7) Precorrin 2 <=> Sirohydrochlorin. Precorrin 2 + NAD+ <=> Sirohydrochlorin + NADH + H+ (R03947, EC 1.3.1.76). Catalysed by precorrin-2 dehydrogenase: FQB35_05245, FQB35_05250.
8) Sirohydrochlorin <=> Siroheme. Reaction R02864. No gene is listed for this step.

[Shikimate pathway, phosphoenolpyruvate + erythrose-4P => chorismate (module M00022, partly present)]
1) Phosphoenolpyruvate + D-Erythrose 4-phosphate <=> 2-Dehydro-3-deoxy-D-arabino-heptonate 7-phosphate. Phosphoenolpyruvate + D-Erythrose 4-phosphate + H2O <=> 2-Dehydro-3-deoxy-D-arabino-heptonate 7-phosphate + Orthophosphate (R01826, EC 2.5.1.54). Catalysed by 3-deoxy-7-phosphoheptulonate synthase: aroF (FQB35_00800), aroF (FQB35_04905), aroF (FQB35_04945).
2) 2-Dehydro-3-deoxy-D-arabino-heptonate 7-phosphate <=> 3-Dehydroquinate. 2-Dehydro-3-deoxy-D-arabino-heptonate 7-phosphate <=> 3-Dehydroquinate + Orthophosphate (R03083, EC 4.2.3.4). Catalysed by 3-dehydroquinate synthase: FQB35_04955.
3) 3-Dehydroquinate <=> 3-Dehydroshikimate. 3-Dehydroquinate <=> 3-Dehydroshikimate + H2O (R03084, EC 4.2.1.10). Catalysed by 3-dehydroquinate dehydratase II: aroQ (FQB35_04985).
4) 3-Dehydroshikimate <=> Shikimate. Reaction R02413. No gene is listed for this step.
5) Shikimate <=> Shikimate 3-phosphate. ATP + Shikimate <=> ADP + Shikimate 3-phosphate (R02412, EC 2.7.1.71). Catalysed by shikimate kinase: FQB35_04980.
6) Shikimate 3-phosphate <=> 5-O-(1-Carboxyvinyl)-3-phosphoshikimate. Phosphoenolpyruvate + Shikimate 3-phosphate <=> Orthophosphate + 5-O-(1-Carboxyvinyl)-3-phosphoshikimate (R03460, EC 2.5.1.19). Catalysed by 3-phosphoshikimate 1-carboxyvinyltransferase: aroA (FQB35_04960).
7) 5-O-(1-Carboxyvinyl)-3-phosphoshikimate <=> Chorismate. 5-O-(1-Carboxyvinyl)-3-phosphoshikimate <=> Chorismate + Orthophosphate (R01714, EC 4.2.3.5). Catalysed by chorismate synthase: aroC (FQB35_04965).

[Ornithine-ammonia cycle (module M00978, partly present)]
1) Ammonia <=> L-Glutamine. ATP + L-Glutamate + Ammonia <=> ADP + Orthophosphate + L-Glutamine (R00253, EC 6.3.1.2). Catalysed by glutamine synthetase: FQB35_11130, glnA (FQB35_11605).
2) L-Glutamine <=> Carbamoyl phosphate. 2 ATP + L-Glutamine + HCO3- + H2O <=> 2 ADP + Orthophosphate + L-Glutamate + Carbamoyl phosphate (R00575, EC 6.3.5.5). Catalysed by carbamoyl-phosphate synthase large subunit: carB (FQB35_00345); carbamoyl-phosphate synthase small subunit: carA (FQB35_00340).
3) Carbamoyl phosphate <=> L-Citrulline. Carbamoyl phosphate + L-Ornithine <=> Orthophosphate + L-Citrulline (R01398, EC 2.1.3.3). Catalysed by ornithine carbamoyltransferase: argF (FQB35_13925).
4) L-Citrulline <=> N-(L-Arginino)succinate. ATP + L-Citrulline + L-Aspartate <=> AMP + Diphosphate + N-(L-Arginino)succinate (R01954, EC 6.3.4.5). Catalysed by argininosuccinate synthase: FQB35_13935.
5) N-(L-Arginino)succinate <=> L-Arginine. N-(L-Arginino)succinate <=> Fumarate + L-Arginine (R01086, EC 4.3.2.1). Catalysed by argininosuccinate lyase: argH (FQB35_13930).
6) L-Arginine <=> CO2 + Ammonia. Reaction R13308. No gene is listed for this step.

[Pantothenate biosynthesis, valine/L-aspartate => pantothenate (module M00119, partly present)]
1) L-Valine <=> 3-Methyl-2-oxobutanoic acid. Reaction R01214 (FQB35_02070, FQB35_03805), as in step 5 of module M00019.
2) 3-Methyl-2-oxobutanoic acid <=> 2-Dehydropantoate. 5,10-Methylenetetrahydrofolate + 3-Methyl-2-oxobutanoic acid + H2O <=> Tetrahydrofolate + 2-Dehydropantoate (R01226, EC 2.1.2.11). Catalysed by 3-methyl-2-oxobutanoate hydroxymethyltransferase: panB (FQB35_00550).
3) 2-Dehydropantoate <=> (R)-Pantoate. Reaction R02472. No gene is listed for this step.
4) New starting compound: L-Aspartate <=> beta-Alanine. L-Aspartate <=> beta-Alanine + CO2 (R00489, EC 4.1.1.11). Catalysed by aspartate 1-decarboxylase: FQB35_00590.
5) (R)-Pantoate + beta-Alanine <=> Pantothenate. ATP + (R)-Pantoate + beta-Alanine <=> AMP + Diphosphate + Pantothenate (R02473, EC 6.3.2.1). Catalysed by pantoate--beta-alanine ligase: FQB35_11375.

[Phenylalanine biosynthesis, chorismate => phenylpyruvate => phenylalanine (module M00024, partly present)]
1) Chorismate <=> Prephenate (R01715, EC 5.4.99.5). Catalysed by chorismate mutase: FQB35_01450; chorismate mutase / prephenate dehydratase: FQB35_04970.
2) Prephenate <=> Phenylpyruvate. Prephenate <=> Phenylpyruvate + H2O + CO2 (R01373, EC 4.2.1.51). Catalysed by chorismate mutase / prephenate dehydratase: FQB35_04970.
3) Phenylpyruvate <=> L-Phenylalanine. L-Phenylalanine + 2-Oxoglutarate <=> Phenylpyruvate + L-Glutamate (R00694, EC 2.6.1.1, 2.6.1.9). Catalysed by aspartate aminotransferase: FQB35_02780, FQB35_05280, FQB35_13255; histidinol-phosphate aminotransferase: hisC; aspartate aminotransferase: FQB35_00990.

[C10-C20 isoprenoid biosynthesis, bacteria (module M00364, partly present)]
1) Dimethylallyl diphosphate + Isopentenyl diphosphate <=> Geranyl diphosphate. Dimethylallyl diphosphate + Isopentenyl diphosphate <=> Diphosphate + Geranyl diphosphate (R01658, EC 2.5.1.1). Catalysed by geranylgeranyl diphosphate synthase, type II: FQB35_07075.
2) Geranyl diphosphate + Isopentenyl diphosphate <=> trans,trans-Farnesyl diphosphate. Geranyl diphosphate + Isopentenyl diphosphate <=> Diphosphate + trans,trans-Farnesyl diphosphate (R02003, EC 2.5.1.10). Catalysed by geranylgeranyl diphosphate synthase, type II: FQB35_07075.
3) trans,trans-Farnesyl diphosphate + Isopentenyl diphosphate <=> Geranylgeranyl diphosphate. trans,trans-Farnesyl diphosphate + Isopentenyl diphosphate <=> Diphosphate + Geranylgeranyl diphosphate (R02061, EC 2.5.1.29). Catalysed by geranylgeranyl diphosphate synthase, type II: FQB35_07075.

[Further reactions]
- Acetyl-CoA <=> Acetoacetyl-CoA. 2 Acetyl-CoA <=> CoA + Acetoacetyl-CoA (R00238, EC 2.3.1.9). Catalysed by acetyl-CoA C-acetyltransferase: FQB35_13970.
- trans-Anhydromevalonate 5-phosphate <=> Isopentenyl phosphate. trans-Anhydromevalonate 5-phosphate <=> Isopentenyl phosphate + CO2 (R12895, EC 4.1.1.126). Catalysed by flavin prenyltransferase: FQB35_13060.
- Glyoxylate + L-Glutamate <=> 2-Oxoglutarate + Glycine. Glycine + 2-Oxoglutarate <=> Glyoxylate + L-Glutamate (R00372, EC 2.6.1.-). Catalysed by 2-aminoadipate transaminase: FQB35_15245.
- Glycine <=> L-Serine. 5,10-Methylenetetrahydrofolate + Glycine + H2O <=> Tetrahydrofolate + L-Serine (R00945, EC 2.1.2.1). Catalysed by glycine hydroxymethyltransferase: FQB35_06675.
- Glycine <=> Ammonia. Glycine + Tetrahydrofolate + NAD+ <=> 5,10-Methylenetetrahydrofolate + Ammonia + CO2 + NADH + H+ (R01221, EC 1.4.1.27). Catalysed by glycine cleavage system P protein (glycine dehydrogenase) subunit 1: FQB35_05345, FQB35_14900; glycine cleavage system P protein (glycine dehydrogenase) subunit 2: FQB35_05350, FQB35_14895; dihydrolipoyl dehydrogenase: lpdA (FQB35_02735), FQB35_12375; glycine cleavage system T protein (aminomethyltransferase): gcvT (FQB35_14910); glycine cleavage system H protein: gcvH (FQB35_14905).
- 4-Hydroxy-3-polyprenylbenzoate <=> 2-Polyprenylphenol. 2-Polyprenylphenol + CO2 <=> 4-Hydroxy-3-polyprenylbenzoate (R04985, EC 4.1.1.98). Catalysed by flavin prenyltransferase: FQB35_13060.
- Anthraniloyl-CoA <=> 2-Methylquinolin-4-ol. Anthraniloyl-CoA + 2 Malonyl-CoA <=> 2-Methylquinolin-4-ol + 3 CO2 + 3 CoA (R12049, EC 2.3.1.-). Catalysed by acyl carrier protein: acpP (FQB35_06355), FQB35_11010, acpP (FQB35_12710).
